Folate Metabolism in an organism or community that the file does not name
Subsystem of SRR9275470.asm1 (Gibbons-Lab/2021_microbiome_course_data), a genome-scale metabolic model of an organism or community that the file does not name. It holds 13 reactions and 13 genes.
The model file names no subsystems; reactions are grouped by the subsystem or pathway that their identifiers have in BiGG, VMH, KEGG or MetaCyc, so a group may be only a fragment of its pathway.

1. Folate reductase, EC 1.5.1.3
   Folate + Nicotinamide adenine dinucleotide phosphate - reduced + H+ → 7,8-Dihydrofolate + Nicotinamide adenine dinucleotide phosphate  (cytosol)
   Genes: k141_90_19
   Rhea 31103, 31104; KEGG R02236; MetaNetX MNXR97400

2. Formate-tetrahydrofolate ligase, EC 6.3.4.3
   ATP + Formate + 5,6,7,8-Tetrahydrofolate → 10-Formyltetrahydrofolate + ADP + Phosphate  (cytosol)
   Genes: k141_42_17 or k141_98_13
   Rhea 20221, 20222; KEGG R00943; MetaNetX MNXR99672

3. Methenyltetrahydrofolate cyclohydrolase, EC 1.5.1.15, 3.5.4.9
   H2O + 5,10-Methenyltetrahydrofolate ⇌ 10-Formyltetrahydrofolate + H+  (cytosol)
   Genes: k141_42_17 or k141_98_13
   Rhea 23700, 23701; KEGG R01655; MetaNetX MNXR101748

4. Glycolaldehyde dehydrogenase, EC 1.2.1.21
   Glycolaldehyde + H2O + Nicotinamide adenine dinucleotide → Glycolate + 2 H+ + Nicotinamide adenine dinucleotide - reduced  (cytosol)
   Genes: k141_42_145
   Rhea 20001, 20002; KEGG R01333; MetaNetX MNXR100060

5. Glycine Cleavage System, EC 1.4.4.2, 1.8.1.4, 2.1.2.10
   Glycine + Nicotinamide adenine dinucleotide + 5,6,7,8-Tetrahydrofolate → CO2 + 5,10-Methylenetetrahydrofolate + Nicotinamide adenine dinucleotide - reduced + Ammonium  (cytosol)
   Genes: k141_42_97 or (k141_117_27 and k141_99_53) or (k141_42_97 and k141_99_53)
   Rhea 27758, 27759; KEGG R01221; MetaNetX MNXR100330

6. Methylenetetrahydrofolate dehydrogenase (NADP), EC 1.5.1.5
   5,10-Methylenetetrahydrofolate + Nicotinamide adenine dinucleotide phosphate ⇌ 5,10-Methenyltetrahydrofolate + Nicotinamide adenine dinucleotide phosphate - reduced  (cytosol)
   Genes: k141_42_17 or k141_98_13
   Rhea 22812, 22813; KEGG R01220; MetaNetX MNXR101749

7. Methenyltetrahydrofolate cyclohydrolase, EC 1.5.1.15, 3.5.4.9
   H2O + 5,10-Methenyltetrahydrofolate → 10-Formyltetrahydrofolate + H+  (cytosol)
   Genes: k141_42_17
   Rhea 23700, 23701; KEGG R01655; MetaNetX MNXR101748

8. Tetrahydrofolate aminomethyltransferase, EC 2.1.2.10
   H2O + 5,10-Methenyltetrahydrofolate → 5-Formyltetrahydrofolate + H+  (cytosol)
   Genes: k141_42_56
   Rhea 34767, 34768; KEGG R02300; MetaNetX MNXR99614

9. 5 formethyltetrahydrofolate cyclo ligase, EC 6.3.3.2
   5-Formyltetrahydrofolate + ATP → ADP + 5,10-Methenyltetrahydrofolate + Phosphate  (cytosol)
   Genes: k141_78_45
   Rhea 10488, 10489; KEGG R02301; MetaNetX MNXR99668

10. Methylenetetrahydrofolate dehydrogenase  NAD, EC 1.5.1.15
   5,10-Methylenetetrahydrofolate + Nicotinamide adenine dinucleotide → 5,10-Methenyltetrahydrofolate + Nicotinamide adenine dinucleotide - reduced  (cytosol)
   Genes: k141_42_17
   Rhea 22892, 22893; KEGG R01218; MetaNetX MNXR101750

11. 5 10 methylenetetrahydrofolatereductase  NADPH, EC 1.5.1.20
   2 H+ + 5,10-Methylenetetrahydrofolate + Nicotinamide adenine dinucleotide phosphate - reduced → 5-Methyltetrahydrofolate + Nicotinamide adenine dinucleotide phosphate  (cytosol)
   Genes: k141_64_187
   Rhea 19817, 19818; KEGG R01224; MetaNetX MNXR101752

12. 2-amino-4-hydroxy-6-hydroxymethyldihydropteridine diphosphokinase
   2 Amino 4 hydroxy 6 hydroxymethyl 7 8 dihydropteridine + ATP → 2 Amino 4 hydroxy 6 hydroxymethyl 7 8 dihydropteridine diphosphate + AMP + H+  (cytosol)
   Genes: k141_90_36 or k141_90_37 or k141_90_38
   MetaNetX MNXR138523

13. Dihydropteroate synthase, EC 2.5.1.15
   2 Amino 4 hydroxy 6 hydroxymethyl 7 8 dihydropteridine diphosphate + 4-Aminobenzoate → Dihydropteroate + Diphosphate  (cytosol)
   Genes: k141_90_37
   MetaNetX MNXR143108

Genes: k141_90_37, k141_90_19, k141_78_45, k141_42_17, k141_98_13, k141_42_145, k141_42_97, k141_117_27, k141_99_53, k141_90_36, k141_90_38, k141_64_187, k141_42_56